Reactions with no subsystem in Rickettsia rickettsii str. Hino
Subsystem of Path2Models BMID000000141695, a genome-scale metabolic model of Rickettsia rickettsii str. Hino. It holds 7 reactions and 13 genes.

reaction | equation | compartment | EC | gene rule | PMID
MNXR56677_i: succinate:acceptor oxidoreductase | AH2 + fumarate(2-) ⇌ succinate(2-) + an oxidized electron acceptor | intracellular | 1.3.99.1 | RPJ_00425 or RPJ_00950 or RPJ_00955 or RPJ_00960 | -
MNXR30608_i: citrate hydroxymutase | isocitrate(3-) ⇌ citrate | intracellular | 4.2.1.3 | RPJ_06745 | -
MNXR1171_i: citrate oxaloacetate-lyase (forming acetate from the pro-S carboxymethyl group of citrate) | citrate ⇌ acetate + oxaloacetate | intracellular | 4.1.3.6 | RPJ_07185 | -
MNXR4132_i: pyruvate:NAD+ 2-oxidoreductase (CoA-acetylating) | CoA + pyruvate + NAD(+) ⇌ NADH(2-) + CO(2) + acetyl-CoA(4-) | intracellular | 1.2.1.-, 1.2.1.51, 1.2.4.1, 1.8.1.4, 2.3.1.12 | RPJ_01950 or RPJ_01955 or RPJ_03875 or RPJ_04280 or RPJ_06775 | -
MNXR595_i: 2-Oxoglutarate dehydrogenase complex | CoA + 2-oxoglutarate + NAD(+) ⇌ NADH(2-) + CO(2) + succinyl-CoA(5-) | intracellular | 1.2.1.52, 1.2.4.2, 1.8.1.4, 2.3.1.61 | RPJ_01275 or RPJ_01285 or RPJ_04280 or RPJ_06775 | -
MNXR48458_i: 2-oxoglutarate:[dihydrolipoyllysine-residue succinyltransferase]-lipoyllysine 2-oxidoreductase (decarboxylating, acceptor-succinylating) | 2 H(+) + 2-oxoglutarate + Enzyme N6-(lipoyl)lysine ⇌ CO(2) + [Dihydrolipoyllysine-residue succinyltransferase] S-succinyldihydrolipoyllysine | intracellular | 1.2.4.2 | RPJ_01275 or RPJ_01285 or RPJ_04280 or RPJ_06775 | -
BIOMASS_REACTION | glycine + L-tyrosine zwitterion + L-aspartate(1-) + L-lysinium(1+) + L-threonine zwitterion + L-isoleucine zwitterion + L-leucine zwitterion + L-valine zwitterion + L-argininium(1+) + L-asparagine zwitterion + glutamate(1-) + L-glutamine zwitterion + L-proline + L-histidine zwitterion + L-alanine zwitterion + L-serine + L-cysteine zwitterion + L-methionine zwitterion + L-phenylalanine + L-tryptophan zwitterion + AMP + GMP(3-) + CMP + UMP(2-) + dAMP + dGMP(2-) + dCMP(2-) + dTMP + glycogen + ATP → ADP + phosphate + biomass | biomass | - | - | -

Genes: RPJ_00425, RPJ_00950, RPJ_00955, RPJ_00960, RPJ_06745, RPJ_01950, RPJ_01955, RPJ_03875, RPJ_04280, RPJ_06775, RPJ_01275, RPJ_01285, RPJ_07185